One subsystem of AGORA2 Klebsiella pneumoniae VAKPC297, a genome-scale metabolic model of Klebsiella pneumoniae VAKPC297, version 2.01: 42 reactions and 43 genes.
Reactions are grouped by the subsystem they have in other AGORA2 strains.

reaction | equation | compartment | EC | gene rule | PMID
R07384 | CMP + 2 proton + Plasmenylethanolamine ⇌ 1-Alkenyl-2-acylglycerol + CDP-ethanolamine(1-) | cytoplasm | - | HK45_RS18370 or WP_002888562.1 | -
Ethanolamine ammonia-lyase | Ethanolamine → Acetaldehyde + Ammonium | cytoplasm | 4.3.1.7 | HK45_RS10635 or HK45_RS01155 or HK45_RS10630 or HK45_RS01160 or HK45_RS03225 or WP_004150804.1 | -
Ethanolamine phosphorylase | Ethanolamine + hydrogenphosphate → (2-Aminoethyl)phosphonate + Hydrogen peroxide | cytoplasm | 4.99.1.- | HK45_RS07030 or HK45_RS05925 or HK45_RS19640 | -
glucosamine-1-phosphate N-acetyltransferase | Acetyl-CoA + D-Glucosamine 1-phosphate → N-Acetyl-D-glucosamine 1-phosphate + Coenzyme A + proton | cytoplasm | 2.3.1.157 | 1284831.3.1352_5_4.peg | -
glutamine synthetase (uaaAgld) | ATP + Ammonium + Undecaprenyl-diphospho-N-acetylmuramoyl-(N-acetylglucosamine)-L-alanyl-D-glutamyl-L-lysyl-D-alanyl-D-alanine → ADP + proton + hydrogenphosphate + Undecaprenyl-diphospho-N-acetylmuramoyl-(N-acetylglucosamine)-L-alanyl-D-glutaminyl-L-lysyl-D-alanyl-D-alanine | cytoplasm | 6.3.1.2 | HK45_RS22595 | -
Hexadecanoyl(palmitoyl)-glycerol-3-phosphate O-acyltransferase | Glycerol 3-phosphate + fa6coa,Iso-C16:0 CoA Isohexadecanoyl-CoA ⇌ 1-hexadecanoyl-sn-glycerol 3-phosphate + Coenzyme A | cytoplasm | - | WP_002916866.1 or HK45_RS05155 or (HK45_RS0128385 and HK45_RS17165) | -
phosphoglucosamine mutase | D-Glucosamine 1-phosphate ⇌ D-Glucosamine 6-phosphate | cytoplasm | 5.4.2.10 | 1284831.3.320_3.peg | -
Stearoyl-glycerol-3-phosphate O-acyltransferase | Glycerol 3-phosphate + Stearoyl-CoA (n-C18:0CoA) → 1-octadecanoyl-sn-glycerol 3-phosphate + Coenzyme A | cytoplasm | - | WP_002916866.1 or HK45_RS05155 or (HK45_RS0128385 and HK45_RS17165) | -
Tetradecanoyl-CoA(myristoyl)-glycerol-3-phosphate O-acyltransferase | Glycerol 3-phosphate + Tetradecanoyl-CoA (n-C14:0CoA) ⇌ 1-tetradecanoyl-sn-glycerol 3-phosphate + Coenzyme A | cytoplasm | - | WP_002916866.1 or HK45_RS05155 or (HK45_RS0128385 and HK45_RS17165) | -
dTDP-4-amino-4,6-dideoxy-D-glucose transaminase | dTDP-4-dehydro-6-deoxy-alpha-D-glucose(2-) + L-glutamate → 2-Oxoglutarate + dTDP-4-amino-4,6-dideoxy-D-galactose | cytoplasm | 2.6.1.59 | HK45_RS21455 | -
dTDP-4-amino-4,6-dideoxy-D-glucose acetyltransferase | Acetyl-CoA + dTDP-4-amino-4,6-dideoxy-D-galactose → Coenzyme A + dTDP-4-acetamido-4,6-dideoxy-D-galactose + proton | cytoplasm | 2.3.1.210 | HK45_RS21460 | -
DTDP-4-Dehydrorhamnose 3, 5-Epimerase | dTDP-4-dehydro-6-deoxy-alpha-D-glucose(2-) → dTDP-4-dehydro-6-deoxy-L-mannose(2-) | cytoplasm | 5.1.3.13 | WP_004152484.1 or HK45_RS14590 | -
myristoyl-lipoteichoic acid synthesis (n=24), linked, N-acetylglucosamine substituted | Myristoyllipoteichoic acid (n=24), linked, unsubstituted + 24 UDP-N-acetyl-alpha-D-glucosamine(2-) ⇌ 24 proton + Myristoyllipoteichoic acid (n=24), linked, N-acetyl-D-glucosamine + 24 UDP | cytoplasm | 2.7.8.- | HK45_RS21490 or HK45_RS20480 | -
palmitoyl-lipoteichoic acid synthesis (n=24), linked, N-acetylglucosamine substituted | Palmitoyllipoteichoic acid (n=24), linked, unsubstituted + 24 UDP-N-acetyl-alpha-D-glucosamine(2-) ⇌ 24 proton + Palmitoyllipoteichoic acid (n=24), linked, N-acetyl-D-glucosamine + 24 UDP | cytoplasm | 2.7.8.- | HK45_RS20480 or HK45_RS21490 | -
stearoyl-lipoteichoic acid synthesis (n=24), linked, N-acetylglucosamine substituted | Stearoyllipoteichoic acid (n=24), linked, unsubstituted + 24 UDP-N-acetyl-alpha-D-glucosamine(2-) ⇌ 24 proton + Stearoyllipoteichoic acid (n=24), linked, N-acetyl-D-glucosamine + 24 UDP | cytoplasm | 2.7.8.- | HK45_RS20480 or HK45_RS21490 | -
anteisopentadecanoyl-lipoteichoic acid synthesis (n=24), linked, N-acetylglucosamine substituted | Anteisopentadecanoyllipoteichoic acid (n=24), linked, unsubstituted + 24 UDP-N-acetyl-alpha-D-glucosamine(2-) ⇌ Anteisopentadecanoyllipoteichoic acid (n=24), linked, N-acetyl-D-glucosamine + 24 proton + 24 UDP | cytoplasm | 2.7.8.- | HK45_RS21490 or HK45_RS20480 | -
anteisoheptadecanoyl-lipoteichoic acid synthesis (n=24), linked, N-acetylglucosamine substituted | Anteisoheptadecanoyllipoteichoic acid (n=24), linked, unsubstituted + 24 UDP-N-acetyl-alpha-D-glucosamine(2-) ⇌ Anteisoheptadecanoyllipoteichoic acid (n=24), linked, N-acetyl-D-glucosamine + 24 proton + 24 UDP | cytoplasm | 2.7.8.- | HK45_RS21490 or HK45_RS20480 | -
isotetradecanoyl-lipoteichoic acid synthesis (n=24), linked, N-acetylglucosamine substituted | Isotetradecanoyllipoteichoic acid (n=24), linked, unsubstituted + 24 UDP-N-acetyl-alpha-D-glucosamine(2-) ⇌ 24 proton + Isotetradecanoyllipoteichoic acid (n=24), linked, N-acetyl-D-glucosamine + 24 UDP | cytoplasm | 2.7.8.- | HK45_RS20480 or HK45_RS21490 | -
isopentadecanoyl-lipoteichoic acid synthesis (n=24), linked, N-acetylglucosamine substituted | Isopentadecanoyllipoteichoic acid (n=24), linked, unsubstituted + 24 UDP-N-acetyl-alpha-D-glucosamine(2-) ⇌ 24 proton + Isopentadecanoyllipoteichoic acid (n=24), linked, N-acetyl-D-glucosamine + 24 UDP | cytoplasm | 2.7.8.- | HK45_RS21490 or HK45_RS20480 | -
isohexadecanoyl-lipoteichoic acid synthesis (n=24), linked, N-acetylglucosamine substituted | Isohexadecanoyllipoteichoic acid (n=24), linked, unsubstituted + 24 UDP-N-acetyl-alpha-D-glucosamine(2-) ⇌ 24 proton + Isohexadecanoyllipoteichoic acid (n=24), linked, N-acetyl-D-glucosamine + 24 UDP | cytoplasm | 2.7.8.- | HK45_RS21490 or HK45_RS20480 | -
isoheptadecanoyl-lipoteichoic acid synthesis (n=24), linked, N-acetylglucosamine substituted | Isoheptadecanoyllipoteichoic acid (n=24), linked, unsubstituted + 24 UDP-N-acetyl-alpha-D-glucosamine(2-) ⇌ 24 proton + Isoheptadecanoyllipoteichoic acid (n=24), linked, N-acetyl-D-glucosamine + 24 UDP | cytoplasm | 2.7.8.- | HK45_RS21490 or HK45_RS20480 | -
Teichoic acid D-alanine substituted export | Peptidoglycan polymer (n-1 subunits) + Prenol-45n teichoic acid-alanine substituted ⇌ glycerol teichoic acid (n=45), linked, D-ala substituted + Undecaprenyl phosphate | cytoplasm | - | unknown gene and HK45_RS14550 | -
UDP-N-acetylglucosamine:undecaprenylphosphate N-acetylglucosamine -1-phosphate transferase | UDP-N-acetyl-alpha-D-glucosamine(2-) + Undecaprenyl phosphate → UMP + Undecaprenyl diphospho N-acetyl-glucosamine | cytoplasm | 2.7.8.33 | HK45_RS21490 or HK45_RS20480 | -
phospho-N-acetylmuramoyl-pentapeptide-transferase (gamma-glutamate) | UDP-N-acetylmuramoyl-L-alanyl-gamma-D-glutamyl-L-lysyl-D-alanyl-D-alanine + Undecaprenyl phosphate → Undecaprenyl-diphospho-N-acetylmuramoyl-L-alanyl-gamma-D-glutamyl-L-lysyl-D-alanyl-D-alanine + UMP | cytoplasm | 2.7.8.13 | HK45_RS18370 or WP_002888562.1 | -
UDP-N-acetylglucosamine-N-acetylmuramyl-(pentapeptide)pyrophosphoryl-undecaprenol N-acetylglucosamine transferase | Undecaprenyl-diphospho-N-acetylmuramoyl-L-alanyl-gamma-D-glutamyl-L-lysyl-D-alanyl-D-alanine + UDP-N-acetyl-alpha-D-glucosamine(2-) → proton + Undecaprenyl-diphospho-N-acetylmuramoyl-(N-acetylglucosamine)-L-alanyl-gamma-D-glutamyl-L-lysyl-D-alanyl-D-alanine + UDP | cytoplasm | 2.4.1.227 | WP_002888566.1 or HK45_RS18385 | -
glutamine synthetase (uaaGgla) | ATP + Ammonium + Undecaprenyl-diphospho-N-acetylmuramoyl-(N-acetylglucosamine)-L-alanyl-gamma-D-glutamyl-L-lysyl-D-alanyl-D-alanine → ADP + proton + hydrogenphosphate + Undecaprenyl-diphospho-N-acetylmuramoyl-(N-acetylglucosamine)-L-alanyl-D-isoglutaminyl-L-lysyl-D-alanyl-D-alanine | cytoplasm | 6.3.1.2 | HK45_RS22595 | -
phospho-N-acetylmuramoyl-pentapeptide-transferase (meso-2,6-diaminopimelate) | Undecaprenyl phosphate + UDP-N-acetylmuramoyl-L-alanyl-D-glutamyl-meso-2,6-diaminopimeloyl-D-alanyl-D-alanine → Undecaprenyl-diphospho-N-acetylmuramoyl-L-alanyl-D-glutamyl-meso-2,6-diaminopimeloyl-D-alanyl-D-alanine + UMP | cytoplasm | 2.7.8.13 | HK45_RS18370 or WP_002888562.1 | -
UDP-N-acetylglucosamine-N-acetylmuramyl-(pentapeptide)pyrophosphoryl-undecaprenol N-acetylglucosamine transferase | UDP-N-acetyl-alpha-D-glucosamine(2-) + Undecaprenyl-diphospho-N-acetylmuramoyl-L-alanyl-D-glutamyl-meso-2,6-diaminopimeloyl-D-alanyl-D-alanine → proton + Undecaprenyl-diphospho-N-acetylmuramoyl-(N-acetylglucosamine)-L-ala-D-glu-meso-2,6-diaminopimeloyl-D-ala-D-ala + UDP | cytoplasm | 2.4.1.227 | WP_002888566.1 or HK45_RS18385 | -
glutamine synthetase (uaagmda) | ATP + Ammonium + Undecaprenyl-diphospho-N-acetylmuramoyl-(N-acetylglucosamine)-L-ala-D-glu-meso-2,6-diaminopimeloyl-D-ala-D-ala → ADP + proton + hydrogenphosphate + Undecaprenyl-diphospho-N-acetylmuramoyl-(N-acetylglucosamine)-L-alanyl-D-glutaminyl-meso-2,6-diaminopimeloyl-D-alanyl-D-alanine | cytoplasm | 6.3.1.2 | HK45_RS22595 | -
Peptidoglycan subunit synthesis | Peptidoglycan polymer (n-1 subunits) + proton + Undecaprenyl-diphospho-N-acetylmuramoyl-(N-acetylglucosamine)-L-ala-D-glu-meso-2,6-diaminopimeloyl-D-ala-D-ala → Peptidoglycan polymer (n subunits) + Carbon dioxide + Undecaprenyl diphosphate | cytoplasm | - | HK45_RS16475 or HK45_RS05985 | -
undecaprenyl-diphosphatase | Water + Undecaprenyl diphosphate → proton + hydrogenphosphate + Undecaprenyl phosphate | cytoplasm | 3.6.1.27 | WP_004141974.1 or HK45_RS17175 or WP_004144532.1 | -
Teichoic acid glucose substituted export | Peptidoglycan polymer (n-1 subunits) + Prenol-45n teichoic acid-glucose substituted ⇌ glycerol teichoic acid (n=45), linked, glucose substituted + Undecaprenyl phosphate | cytoplasm | - | unknown gene and HK45_RS14550 | -
Teichoic acid unsubstituted export | Peptidoglycan polymer (n-1 subunits) + Prenol-45n teichoic acid ⇌ glycerol teichoic acid (n=45), linked, unsubstituted + Undecaprenyl phosphate | cytoplasm | - | HK45_RS14550 and unknown gene | -
UDP-N-acetylenolpyruvoylglucosamine reductase | proton + Nicotinamide adenine dinucleotide phosphate - reduced + UDP-N-acetyl-3-O-(1-carboxyvinyl)-D-glucosamine → Nicotinamide adenine dinucleotide phosphate + UDP-N-acetylmuramate | cytoplasm | 1.1.1.158 | HK45_RS12285 or WP_002883510.1 | -
UDP-N-acetylmuramoyl-L-alanine synthetase | L-alanine + ATP + UDP-N-acetylmuramate → ADP + proton + hydrogenphosphate + UDP-N-acetylmuramoyl-L-alanine | cytoplasm | 6.3.2.8 | HK45_RS18390 or WP_002903703.1 or WP_002895648.1 | -
UDP-N-acetylmuramoyl-L-alanyl-D-glutamate synthetase | ATP + D-Glutamate + UDP-N-acetylmuramoyl-L-alanine → ADP + proton + hydrogenphosphate + UDP-N-acetylmuramoyl-L-alanyl-D-glutamate | cytoplasm | 6.3.2.9 | HK45_RS18375 | -
UDP-N-acetylmuramoyl-L-alanyl-D-glutamate:L-lysine ligase | ATP + L-lysine + UDP-N-acetylmuramoyl-L-alanyl-D-glutamate ⇌ ADP + proton + hydrogenphosphate + UDP-N-acetylmuramoyl-L-alanyl-alpha-D-glutamyl-L-lysine | cytoplasm | - | WP_002916490.1 or HK45_RS18850 | -
UDP-N-acetylmuramoyl-L-alanyl-D-glutamyl-meso-2,6-diaminopimelate synthetase | meso-2,6-Diaminoheptanedioate + ATP + UDP-N-acetylmuramoyl-L-alanyl-D-glutamate → ADP + proton + hydrogenphosphate + UDP-N-acetylmuramoyl-L-alanyl-D-gamma-glutamyl-meso-2,6-diaminopimelate | cytoplasm | 6.3.2.13 | HK45_RS18360 | -
UDP-N-acetylmuramoyl-L-alanyl-D-glutamyl-meso-2,6-diaminopimeloyl-D-alanyl-D-alanine synthetase | D-Alanyl-D-alanine + ATP + UDP-N-acetylmuramoyl-L-alanyl-D-gamma-glutamyl-meso-2,6-diaminopimelate → ADP + proton + hydrogenphosphate + UDP-N-acetylmuramoyl-L-alanyl-D-glutamyl-meso-2,6-diaminopimeloyl-D-alanyl-D-alanine | cytoplasm | 6.3.2.15 | - | -
UDP-N-acetylmuramate:NADP+ oxidoreductase | proton + Nicotinamide adenine dinucleotide - reduced + UDP-N-acetyl-3-O-(1-carboxyvinyl)-D-glucosamine → Nicotinamide adenine dinucleotide + UDP-N-acetylmuramate | cytoplasm | - | WP_002883510.1 | -
Undecaprenyl diphosphate synthase | Farnesyl diphosphate + 8 Isopentenyl diphosphate → 8 Diphosphate + Undecaprenyl diphosphate | cytoplasm | 2.5.1.31 | HK45_RS16590 | -
URFGTT | 2-Octaprenyl-6-methoxy-1,4-benzoquinone + S-Adenosyl-L-methionine → 2-Octaprenyl-3-methyl-6-methoxy-1,4-benzoquinone + S-Adenosyl-L-homocysteine + proton | cytoplasm | 2.1.1.- | 1284831.3.1168_13.peg | -

Subsystem: Cell wall biosynthesis